Pathway: 2-Oxocarboxylic acid metabolism - Pseudomonas veronii
KEGG pathway pvr01210
Organism: Pseudomonas veronii (Prokaryotes > Bacteria > other Gammaproteobacteria > Pseudomonas)
The steps and any description are KEGG's general ones. This genome's genes are matched to them by orthology.
Class: Pathway map

2-Oxocarboxylic acids, also called 2-oxo acids and alpha-keto acids, are the most elementary set of metabolites that includes pyruvate (2-oxopropanoate), 2-oxobutanoate, oxaloacetate (2-oxosuccinate) and 2-oxoglutarate. This diagram illustrates the architecture of chain extension and modification reaction modules for 2-oxocarboxylic acids. The chain extension module RM001 is a tricarboxylic pathway where acetyl-CoA derived carbon is used to extend the chain length by one. The chain modification modules RM002 (including RM032) and RM033, together with a reductive amination step (RC00006 or RC00036), generate basic and branched-chain amino acids, respectively. The modification module RM030 is used in the biosynthesis of glucosinolates, a class of plant secondary metabolites, for conversion to oxime followed by addition of thio-glucose moiety. Furthermore, the chain extension from 2-oxoadipate to 2-oxosuberate is followed by coenzyme B biosynthesis in methonogenic archaea.

[Valine/isoleucine biosynthesis, pyruvate => valine / 2-oxobutanoate => isoleucine (module M00019, complete in this genome)]
(1) Pyruvate => (S)-2-Acetolactate. (S)-2-Acetolactate + CO2 <=> 2 Pyruvate (R00226, EC 2.2.1.6). Catalysed by acetolactate synthase I/II/III large subunit: PverR02_07700, PverR02_10420, PverR02_26615; acetolactate synthase I/III small subunit: PverR02_26610.
(2) (S)-2-Acetolactate <=> 3-Hydroxy-3-methyl-2-oxobutanoic acid (R05071, EC 1.1.1.86). Catalysed by ketol-acid reductoisomerase: PverR02_26605.
(3) 3-Hydroxy-3-methyl-2-oxobutanoic acid => (R)-2,3-Dihydroxy-3-methylbutanoate. (R)-2,3-Dihydroxy-3-methylbutanoate + NADP+ <=> 3-Hydroxy-3-methyl-2-oxobutanoic acid + NADPH + H+ (R04440, EC 1.1.1.86). Catalysed by ketol-acid reductoisomerase: PverR02_26605.
Alternative to steps 2-3: (S)-2-Acetolactate => (R)-2,3-Dihydroxy-3-methylbutanoate. (R)-2,3-Dihydroxy-3-methylbutanoate + NADP+ <=> (S)-2-Acetolactate + NADPH + H+ (R04439, EC 1.1.1.86). Catalysed by ketol-acid reductoisomerase: PverR02_26605.
(4) (R)-2,3-Dihydroxy-3-methylbutanoate => 3-Methyl-2-oxobutanoic acid. (R)-2,3-Dihydroxy-3-methylbutanoate <=> 3-Methyl-2-oxobutanoic acid + H2O (R04441, EC 4.2.1.9). Catalysed by dihydroxy-acid dehydratase: PverR02_27100, PverR02_29710.
(5) 3-Methyl-2-oxobutanoic acid <=> L-Valine. L-Valine + 2-Oxoglutarate <=> 3-Methyl-2-oxobutanoic acid + L-Glutamate (R01214, EC 2.6.1.42). Catalysed by branched-chain amino acid aminotransferase: PverR02_20285.
(6) New starting compound: 2-Oxobutanoate => (S)-2-Aceto-2-hydroxybutanoate. Pyruvate + 2-Oxobutanoate <=> (S)-2-Aceto-2-hydroxybutanoate + CO2 (R08648, EC 2.2.1.6). Catalysed by acetolactate synthase I/II/III large subunit: PverR02_07700, PverR02_10420, PverR02_26615; acetolactate synthase I/III small subunit: PverR02_26610.
(7) (S)-2-Aceto-2-hydroxybutanoate <=> (R)-3-Hydroxy-3-methyl-2-oxopentanoate (R05069, EC 1.1.1.86). Catalysed by ketol-acid reductoisomerase: PverR02_26605.
(8) (R)-3-Hydroxy-3-methyl-2-oxopentanoate => (R)-2,3-Dihydroxy-3-methylpentanoate. (R)-2,3-Dihydroxy-3-methylpentanoate + NADP+ <=> (R)-3-Hydroxy-3-methyl-2-oxopentanoate + NADPH + H+ (R05068, EC 1.1.1.86). Catalysed by ketol-acid reductoisomerase: PverR02_26605.
(9) (R)-2,3-Dihydroxy-3-methylpentanoate => (S)-3-Methyl-2-oxopentanoic acid. (R)-2,3-Dihydroxy-3-methylpentanoate <=> (S)-3-Methyl-2-oxopentanoic acid + H2O (R05070, EC 4.2.1.9). Catalysed by dihydroxy-acid dehydratase: PverR02_27100, PverR02_29710.
(10) (S)-3-Methyl-2-oxopentanoic acid <=> L-Isoleucine. L-Isoleucine + 2-Oxoglutarate <=> (S)-3-Methyl-2-oxopentanoic acid + L-Glutamate (R02199, EC 2.6.1.42). Catalysed by branched-chain amino acid aminotransferase: PverR02_20285.

[Citrate cycle, first carbon oxidation, oxaloacetate => 2-oxoglutarate (module M00010, complete in this genome)]
(1) Oxaloacetate + Acetyl-CoA => Citrate. Citrate + CoA <=> Acetyl-CoA + H2O + Oxaloacetate (R00351, EC 2.3.3.1, 2.3.3.5). Catalysed by citrate synthase: PverR02_09260; 2-methylcitrate synthase: PverR02_23540.
(2) Citrate => Isocitrate. Citrate <=> cis-Aconitate + H2O (R01325, EC 4.2.1.3). Catalysed by aconitate hydratase: PverR02_07860; aconitate hydratase 2 / 2-methylisocitrate dehydratase: PverR02_17275. Then: Isocitrate <=> cis-Aconitate + H2O (R01900, EC 4.2.1.3). Catalysed by aconitate hydratase: PverR02_07860; aconitate hydratase 2 / 2-methylisocitrate dehydratase: PverR02_17275. Alternatively: Citrate <=> Isocitrate (R01324, EC 4.2.1.3). Catalysed by aconitate hydratase: PverR02_07860; aconitate hydratase 2 / 2-methylisocitrate dehydratase: PverR02_17275.
(3) Isocitrate => 2-Oxoglutarate. Isocitrate + NADP+ <=> Oxalosuccinate + NADPH + H+ (R01899, EC 1.1.1.42). Catalysed by isocitrate dehydrogenase: PverR02_19375, PverR02_19380. Then: Oxalosuccinate <=> 2-Oxoglutarate + CO2 (R00268, EC 1.1.1.42). Catalysed by isocitrate dehydrogenase: PverR02_19375, PverR02_19380. Alternatively: Isocitrate + NADP+ <=> 2-Oxoglutarate + CO2 + NADPH + H+ (R00267, EC 1.1.1.42). Catalysed by isocitrate dehydrogenase: PverR02_19375, PverR02_19380. Alternatively: Isocitrate + NAD+ <=> 2-Oxoglutarate + CO2 + NADH + H+ (R00709, EC 1.1.1.41). Catalysed by isocitrate dehydrogenase (NAD+): PverR02_21860.

[Ornithine biosynthesis, glutamate => ornithine (module M00028, complete in this genome)]
(1) L-Glutamate => N-Acetyl-L-glutamate. Acetyl-CoA + L-Glutamate <=> CoA + N-Acetyl-L-glutamate (R00259, EC 2.3.1.1). Catalysed by glutamate N-acetyltransferase / amino-acid N-acetyltransferase: PverR02_24990; amino-acid N-acetyltransferase: PverR02_30010.
(2) N-Acetyl-L-glutamate => N-Acetyl-L-glutamate 5-phosphate. ATP + N-Acetyl-L-glutamate <=> ADP + N-Acetyl-L-glutamate 5-phosphate (R02649, EC 2.7.2.8). Catalysed by acetylglutamate kinase: PverR02_30610.
(3) N-Acetyl-L-glutamate 5-phosphate => N-Acetyl-L-glutamate 5-semialdehyde. N-Acetyl-L-glutamate 5-semialdehyde + Orthophosphate + NADP+ <=> N-Acetyl-L-glutamate 5-phosphate + NADPH + H+ (R03443, EC 1.2.1.38). Catalysed by N-acetyl-gamma-glutamyl-phosphate reductase: PverR02_28495.
(4) N-Acetyl-L-glutamate 5-semialdehyde => N-Acetylornithine. N-Acetylornithine + 2-Oxoglutarate <=> N-Acetyl-L-glutamate 5-semialdehyde + L-Glutamate (R02283, EC 2.6.1.11). Catalysed by acetylornithine/N-succinyldiaminopimelate aminotransferase: PverR02_08405, PverR02_28790.
(5) N-Acetylornithine => L-Ornithine. N-Acetylornithine + H2O <=> Acetate + L-Ornithine (R00669, EC 3.5.1.16). Catalysed by acetylornithine deacetylase: PverR02_09930, PverR02_13170, PverR02_21740, PverR02_30015. Alternatively: N-Acetylornithine + L-Glutamate <=> L-Ornithine + N-Acetyl-L-glutamate (R02282, EC 2.3.1.35). Catalysed by glutamate N-acetyltransferase / amino-acid N-acetyltransferase: PverR02_24990.

[Leucine biosynthesis, 2-oxoisovalerate => 2-oxoisocaproate (module M00432, complete in this genome)]
(1) 3-Methyl-2-oxobutanoic acid + Acetyl-CoA => alpha-Isopropylmalate. alpha-Isopropylmalate + CoA <=> Acetyl-CoA + 3-Methyl-2-oxobutanoic acid + H2O (R01213, EC 2.3.3.13). Catalysed by 2-isopropylmalate synthase: PverR02_25575.
(2) alpha-Isopropylmalate => (2R,3S)-3-Isopropylmalate. alpha-Isopropylmalate <=> 2-Isopropylmaleate + H2O (R03968, EC 4.2.1.33). Catalysed by 3-isopropylmalate/(R)-2-methylmalate dehydratase large subunit: PverR02_21550; 3-isopropylmalate/(R)-2-methylmalate dehydratase small subunit: PverR02_21545. Then: (2R,3S)-3-Isopropylmalate <=> 2-Isopropylmaleate + H2O (R04001, EC 4.2.1.33). Catalysed by 3-isopropylmalate/(R)-2-methylmalate dehydratase large subunit: PverR02_21550; 3-isopropylmalate/(R)-2-methylmalate dehydratase small subunit: PverR02_21545.
(3) (2R,3S)-3-Isopropylmalate => 4-Methyl-2-oxopentanoate. (2R,3S)-3-Isopropylmalate + NAD+ <=> (2S)-2-Isopropyl-3-oxosuccinate + NADH + H+ (R04426, EC 1.1.1.85). Catalysed by 3-isopropylmalate dehydrogenase: PverR02_21535. Then: 4-Methyl-2-oxopentanoate + CO2 <=> (2S)-2-Isopropyl-3-oxosuccinate (R01652). Non-enzymatic.

[Ectoine biosynthesis, aspartate => ectoine (module M00033, partly present)]
(1) L-Aspartate => 4-Phospho-L-aspartate. ATP + L-Aspartate <=> ADP + 4-Phospho-L-aspartate (R00480, EC 2.7.2.4). Catalysed by aspartate kinase: PverR02_20540, PverR02_24180.
(2) 4-Phospho-L-aspartate => L-Aspartate 4-semialdehyde. L-Aspartate 4-semialdehyde + Orthophosphate + NADP+ <=> 4-Phospho-L-aspartate + NADPH + H+ (R02291, EC 1.2.1.11). Catalysed by aspartate-semialdehyde dehydrogenase: PverR02_21530.
(3) L-Aspartate 4-semialdehyde => L-2,4-Diaminobutanoate. L-Glutamate + L-Aspartate 4-semialdehyde <=> 2-Oxoglutarate + L-2,4-Diaminobutanoate (R06977, EC 2.6.1.76). Catalysed by diaminobutyrate-2-oxoglutarate transaminase: PverR02_22285.
(4) L-2,4-Diaminobutanoate => N(gamma)-Acetyldiaminobutyrate. Reaction R06978. No gene is listed for this step.
(5) N(gamma)-Acetyldiaminobutyrate => Ectoine. Reaction R06979. No gene is listed for this step.

[Isoleucine biosynthesis, pyruvate => 2-oxobutanoate (module M00535, partly present)]
(1) Pyruvate => (R)-2-Methylmalate. Reaction R07399. No gene is listed for this step.
(2) (R)-2-Methylmalate => 2-Methylmaleate. (R)-2-Methylmalate <=> 2-Methylmaleate + H2O (R03896, EC 4.2.1.35). Catalysed by 3-isopropylmalate/(R)-2-methylmalate dehydratase large subunit: PverR02_21550; 3-isopropylmalate/(R)-2-methylmalate dehydratase small subunit: PverR02_21545.
(3) 2-Methylmaleate => D-erythro-3-Methylmalate. 2-Methylmaleate + H2O <=> D-erythro-3-Methylmalate (R03898, EC 4.2.1.35). Catalysed by 3-isopropylmalate/(R)-2-methylmalate dehydratase large subunit: PverR02_21550; 3-isopropylmalate/(R)-2-methylmalate dehydratase small subunit: PverR02_21545.
(4) D-erythro-3-Methylmalate => 2-Oxobutanoate. 2-Oxobutanoate + CO2 + NADH + H+ <=> D-erythro-3-Methylmalate + NAD+ (R00994, EC 1.1.1.85). Catalysed by 3-isopropylmalate dehydrogenase: PverR02_21535.

[Further reactions]
2-Oxoglutarate <=> L-Glutamate. L-Alanine + 2-Oxoglutarate <=> Pyruvate + L-Glutamate (R00258, EC 2.6.1.2). Catalysed by alanine-synthesizing transaminase: PverR02_08940.
Links 2-Oxoglutarate + L-Phenylalanine and L-Glutamate + Phenylpyruvate. L-Phenylalanine + 2-Oxoglutarate <=> Phenylpyruvate + L-Glutamate (R00694, EC 2.6.1.1). Catalysed by aspartate aminotransferase: PverR02_22715.
Links 2-Oxoglutarate + L-Tyrosine and L-Glutamate + 3-(4-Hydroxyphenyl)pyruvate. L-Tyrosine + 2-Oxoglutarate <=> 3-(4-Hydroxyphenyl)pyruvate + L-Glutamate (R00734, EC 2.6.1.1). Catalysed by aspartate aminotransferase: PverR02_22715.
2-Oxoglutarate => Succinyl-CoA. 2-Oxoglutarate + CoA + NAD+ <=> Succinyl-CoA + CO2 + NADH + H+ (R08549, EC 1.2.1.105). Catalysed by 2-oxoglutarate dehydrogenase E1 component: PverR02_09285; dihydrolipoyl dehydrogenase: PverR02_09295, PverR02_14470, PverR02_20280, PverR02_27145; 2-oxoglutarate dehydrogenase E2 component (dihydrolipoamide succinyltransferase): PverR02_09290.
2-Oxoadipate => Glutaryl-CoA. 2-Oxoadipate + CoA + NAD+ <=> Glutaryl-CoA + CO2 + NADH + H+ (R01933, EC 1.2.1.-). Catalysed by dihydrolipoyl dehydrogenase: PverR02_09295, PverR02_14470, PverR02_20280, PverR02_27145; 2-oxoglutarate dehydrogenase E2 component (dihydrolipoamide succinyltransferase): PverR02_09290.
2-Oxoadipate <=> L-2-Aminoadipate. L-2-Aminoadipate + 2-Oxoglutarate <=> 2-Oxoadipate + L-Glutamate (R01939, EC 2.6.1.39). Catalysed by 2-aminoadipate transaminase: PverR02_22160.
Pyruvate => Acetyl-CoA. Pyruvate + CoA + NAD+ <=> Acetyl-CoA + CO2 + NADH + H+ (R00209, EC 1.2.1.104). Catalysed by pyruvate dehydrogenase E1 component: PverR02_02365, PverR02_14005, PverR02_19895; dihydrolipoyl dehydrogenase: PverR02_09295, PverR02_14470, PverR02_20280, PverR02_27145; pyruvate dehydrogenase E2 component (dihydrolipoyllysine-residue acetyltransferase): PverR02_02360, PverR02_14465, PverR02_17815, PverR02_27150.
3-Methyl-2-oxobutanoic acid => 2-Methylpropanoyl-CoA. 3-Methyl-2-oxobutanoic acid + CoA + NAD+ <=> 2-Methylpropanoyl-CoA + CO2 + NADH + H+ (R01210, EC 1.2.1.25). Catalysed by 2-oxoisovalerate dehydrogenase E1 component subunit alpha: PverR02_20265; 2-oxoisovalerate dehydrogenase E1 component subunit beta: PverR02_20270; dihydrolipoyl dehydrogenase: PverR02_09295, PverR02_14470, PverR02_20280, PverR02_27145; 2-oxoisovalerate dehydrogenase E2 component (dihydrolipoyl transacylase): PverR02_20275; 2-oxoisovalerate dehydrogenase E1 component: PverR02_27160.
2-Oxobutanoate <=> (S)-2-Aminobutanoate. (S)-2-Aminobutanoate + 2-Oxoglutarate <=> 2-Oxobutanoate + L-Glutamate (R10991, EC 2.6.1.42). Catalysed by branched-chain amino acid aminotransferase: PverR02_20285.
(S)-3-Methyl-2-oxopentanoic acid => (S)-2-Methylbutanoyl-CoA. (S)-3-Methyl-2-oxopentanoic acid + CoA + NAD+ <=> (S)-2-Methylbutanoyl-CoA + CO2 + NADH + H+ (R03171, EC 1.2.1.25). Catalysed by 2-oxoisovalerate dehydrogenase E1 component subunit alpha: PverR02_20265; 2-oxoisovalerate dehydrogenase E1 component subunit beta: PverR02_20270; dihydrolipoyl dehydrogenase: PverR02_09295, PverR02_14470, PverR02_20280, PverR02_27145; 2-oxoisovalerate dehydrogenase E2 component (dihydrolipoyl transacylase): PverR02_20275; 2-oxoisovalerate dehydrogenase E1 component: PverR02_27160.
Oxaloacetate <=> L-Aspartate. L-Aspartate + 2-Oxoglutarate <=> Oxaloacetate + L-Glutamate (R00355, EC 2.6.1.1). Catalysed by aspartate aminotransferase: PverR02_22715.
alpha-Isopropylmalate => (2R,3S)-3-Isopropylmalate. (2R,3S)-3-Isopropylmalate <=> alpha-Isopropylmalate (R10170, EC 4.2.1.33). Catalysed by 3-isopropylmalate/(R)-2-methylmalate dehydratase large subunit: PverR02_21550; 3-isopropylmalate/(R)-2-methylmalate dehydratase small subunit: PverR02_21545.
(2R,3S)-3-Isopropylmalate => 4-Methyl-2-oxopentanoate. (2R,3S)-3-Isopropylmalate + NAD+ <=> 4-Methyl-2-oxopentanoate + CO2 + NADH + H+ (R10052, EC 1.1.1.85). Catalysed by 3-isopropylmalate dehydrogenase: PverR02_21535.
4-Methyl-2-oxopentanoate <=> L-Leucine. L-Leucine + 2-Oxoglutarate <=> 4-Methyl-2-oxopentanoate + L-Glutamate (R01090, EC 2.6.1.42). Catalysed by branched-chain amino acid aminotransferase: PverR02_20285.
4-Methyl-2-oxopentanoate => 3-Methylbutanoyl-CoA. 4-Methyl-2-oxopentanoate + CoA + NAD+ <=> 3-Methylbutanoyl-CoA + CO2 + NADH + H+ (R01651, EC 1.2.1.25). Catalysed by 2-oxoisovalerate dehydrogenase E1 component subunit alpha: PverR02_20265; 2-oxoisovalerate dehydrogenase E1 component subunit beta: PverR02_20270; dihydrolipoyl dehydrogenase: PverR02_09295, PverR02_14470, PverR02_20280, PverR02_27145; 2-oxoisovalerate dehydrogenase E2 component (dihydrolipoyl transacylase): PverR02_20275; 2-oxoisovalerate dehydrogenase E1 component: PverR02_27160.
L-Alanine <=> Pyruvate. L-Alanine + Glyoxylate <=> Pyruvate + Glycine (R00369, EC 2.6.1.-). Catalysed by 2-aminoadipate transaminase: PverR02_22160.
2-(2'-Methylthio)ethylmalic acid <=> 3-(2'-Methylthio)ethylmalic acid (R08620, EC 4.2.1.170). Catalysed by 3-isopropylmalate/(R)-2-methylmalate dehydratase large subunit: PverR02_21550.
Links 2-Oxo-5-methylthiopentanoic acid and Homomethionine. 2-Oxo-5-methylthiopentanoic acid + L-Amino acid <=> Homomethionine + 2-Oxo acid (R08622, EC 2.6.1.-). Catalysed by branched-chain amino acid aminotransferase: PverR02_20285.
2-(3'-Methylthio)propylmalic acid <=> 3-(3'-Methylthio)propylmalic acid (R08624, EC 4.2.1.170). Catalysed by 3-isopropylmalate/(R)-2-methylmalate dehydratase large subunit: PverR02_21550.
Links 2-Oxo-6-methylthiohexanoic acid and Dihomomethionine. 2-Oxo-6-methylthiohexanoic acid + L-Amino acid <=> Dihomomethionine + 2-Oxo acid (R08626, EC 2.6.1.-). Catalysed by branched-chain amino acid aminotransferase: PverR02_20285.
2-(4'-Methylthio)butylmalic acid <=> 3-(4'-Methylthio)butylmalic acid (R08628, EC 4.2.1.170). Catalysed by 3-isopropylmalate/(R)-2-methylmalate dehydratase large subunit: PverR02_21550.
2-(5'-Methylthio)pentylmalic acid <=> 3-(5'-Methylthio)pentylmalic acid (R08634, EC 4.2.1.170). Catalysed by 3-isopropylmalate/(R)-2-methylmalate dehydratase large subunit: PverR02_21550.
2-(6'-Methylthio)hexylmalic acid <=> 3-(6'-Methylthio)hexylmalic acid (R08641, EC 4.2.1.170). Catalysed by 3-isopropylmalate/(R)-2-methylmalate dehydratase large subunit: PverR02_21550.
2-(7'-Methylthio)heptylmalic acid <=> 3-(7'-Methylthio)heptylmalic acid (R08645, EC 4.2.1.170). Catalysed by 3-isopropylmalate/(R)-2-methylmalate dehydratase large subunit: PverR02_21550.

[Modules complete in this genome]
Valine/isoleucine biosynthesis, pyruvate => valine / 2-oxobutanoate => isoleucine (M00019)
Ornithine biosynthesis, glutamate => ornithine (M00028)
Citrate cycle, first carbon oxidation, oxaloacetate => 2-oxoglutarate (M00010)
Citrate cycle, second carbon oxidation, 2-oxoglutarate => oxaloacetate (M00011)
Leucine biosynthesis, 2-oxoisovalerate => 2-oxoisocaproate (M00432)
Pyruvate oxidation, pyruvate => acetyl-CoA (M00307)

[Related pathways]
Citrate cycle (TCA cycle); Arginine biosynthesis; Alanine, aspartate and glutamate metabolism; Glycine, serine and threonine metabolism; Cysteine and methionine metabolism; Valine, leucine and isoleucine biosynthesis; Lysine biosynthesis; Lysine degradation; Pyruvate metabolism; Propanoate metabolism; Methane metabolism
